Cardiolipin Biosynthesis CL(i-15:0/a-21:0/i-22:0/23:0) (SMP0371217, PW377107)

Organism: Homo sapiens
Category: Metabolite Pathway / Metabolic

Summary
Cardiolipin (CL) is an important component of the inner mitochondrial membrane where it constitutes about 20% of the total lipid composition. It is essential for the optimal function of numerous enzymes that are involved in mitochondrial energy metabolism (Wikipedia). Cardiolipin biosynthesis occurs mainly in the mitochondria, but there also exists an alternative synthesis route for CDP-diacylglycerol that takes place in the endoplasmic reticulum. This second route may supplement this pathway. All membrane-localized enzymes are coloured dark green in the image. First, dihydroxyacetone phosphate (or glycerone phosphate) from glycolysis is used by the cytosolic enzyme glycerol-3-phosphate dehydrogenase [NAD(+)] to synthesize sn-glycerol 3-phosphate. Second, the mitochondrial outer membrane enzyme glycerol-3-phosphate acyltransferase esterifies an acyl-group to the sn-1 position of sn-glycerol 3-phosphate to form 1-acyl-sn-glycerol 3-phosphate (lysophosphatidic acid or LPA). Third, the enzyme 1-acyl-sn-glycerol-3-phosphate acyltransferase converts LPA into phosphatidic acid (PA or 1,2-diacyl-sn-glycerol 3-phosphate) by esterifying an acyl-group to the sn-2 position of the glycerol backbone. PA is then transferred to the inner mitochondrial membrane to continue cardiolipin synthesis. Fourth, magnesium-dependent phosphatidate cytidylyltransferase catalyzes the conversion of PA into CDP-diacylglycerol. Fifth, CDP-diacylglycerol--glycerol-3-phosphate 3-phosphatidyltransferase synthesizes phosphatidylglycerophosphate (PGP). Sixth, phosphatidylglycerophosphatase and protein-tyrosine phosphatase dephosphorylates PGP to form phosphatidylglycerol (PG). Last, cardiolipin synthase catalyzes the synthesis of cardiolipin by transferring a phosphatidyl group from a second CDP-diacylglycerol to PG. It requires a divalent metal cation cofactor.

Reactions among these elements
1. Dihydroxyacetone phosphate + NADH => Glycerol 3-phosphate + NAD; catalysed by Glycerol-3-phosphate dehydrogenase [NAD(+)], cytoplasmic (GPD1)
2. Isopentadecanoyl-CoA + Glycerol 3-phosphate => Coenzyme A + LysoPA(i-15:0/0:0); catalysed by Glycerol-3-phosphate acyltransferase

Proteins
Glycerol-3-phosphate dehydrogenase [NAD(+)], cytoplasmic (GPD1, P21695); 1-Acyl-sn-glycerol-3-phosphate acyltransferase epsilon (AGPAT5, Q9NUQ2); Phosphatidate cytidylyltransferase 2 (CDS2, O95674); CDP-diacylglycerol--glycerol-3-phosphate 3-phosphatidyltransferase, mitochondrial (PGS1, Q32NB8); Phosphatidylglycerophosphatase and protein-tyrosine phosphatase 1 (PTPMT1, Q8WUK0); Cardiolipin synthase (CRLS1, Q9UJA2); Glycerol-3-phosphate acyltransferase

Genes in the diagram
GPAM

Metabolites
Anteisoheneicosanoyl-CoA; CDP-DG(i-15:0/a-21:0); Coenzyme A; Cytidine monophosphate; Cytidine triphosphate; Dihydroxyacetone phosphate; Glycerol 3-phosphate; Hydrogen Ion; Isopentadecanoyl-CoA; LysoPA(i-15:0/0:0); NAD; NADH; PG(16:0/16:0); Phosphate; Pyrophosphate; Water

References
PMID 16678169, PMID 21173190, PMID 22409430, PMID 16460752, PMID 24549054, PMID 7772607, PMID 14702039, PMID 17974005